One subsystem of filtered-Reactions.tbl (DriesClose/Validation-PaRMMoSaHN), a genome-scale metabolic model of an organism or community that the file does not name: 6 reactions and 3 genes.

1. 4-Coumarate:CoA ligase (AMP-forming), EC 6.2.1.12
   ATP + CoA + 4-Coumarate => H+ + AMP + PPi + 4-Coumaroyl-CoA  (cytosol)
   Genes: OCPOBL_00465 or OCPOBL_19090 or OCPOBL_28280

2. Caffeate:CoA ligase (AMP-forming), EC 6.2.1.12
   ATP + CoA + Caffeate => H+ + AMP + PPi + Caffeoyl-CoA  (cytosol)
   Genes: OCPOBL_00465 or OCPOBL_19090 or OCPOBL_28280

3. Ferulate:CoA ligase (AMP-forming), EC 6.2.1.12
   ATP + CoA + Ferulate => H+ + AMP + PPi + Feruloyl-CoA  (cytosol)
   Genes: OCPOBL_00465 or OCPOBL_19090 or OCPOBL_28280

4. Sinapate:CoA ligase (AMP-forming), EC 6.2.1.12
   ATP + CoA + Sinapate => H+ + AMP + PPi + Sinapoyl-CoA  (cytosol)
   Genes: OCPOBL_00465 or OCPOBL_19090 or OCPOBL_28280

5. trans-Cinnamate:CoA ligase (AMP-forming), EC 6.2.1.12
   ATP + CoA + (E)-Cinnamate => H+ + AMP + PPi + Cinnamoyl-CoA  (cytosol)
   Genes: OCPOBL_00465 or OCPOBL_19090 or OCPOBL_28280

6. 4-coumarate:CoA ligase (AMP-forming), EC 6.2.1.12
   ATP + CoA + 5-Hydroxyferulate => AMP + PPi + 5-Hydroxyferuloyl-CoA  (cytosol)
   Genes: OCPOBL_00465 or OCPOBL_19090 or OCPOBL_28280

Genes: OCPOBL_00465, OCPOBL_19090, OCPOBL_28280

Subsystem: hydroxycinnamate sugar acid ester biosynthesis